A KEGG organism pathway
Organism: Enterobacter sp. T2 (Prokaryotes > Bacteria > Enterobacteria > Enterobacter)
Projected from a reference pathway through KEGG orthologs, so not all of it need apply to this organism.
Only part of this genome's gene assignments is listed here.

Reactions:
  Chorismate <=> Isochorismate (R01717, EC 5.4.4.2). Catalysed by isochorismate synthase: entC (G0034_05840); menaquinone-specific isochorismate synthase: menF (G0034_16010).
  Isochorismate => (2S,3S)-2,3-Dihydro-2,3-dihydroxybenzoate. Isochorismate + H2O <=> (2S,3S)-2,3-Dihydro-2,3-dihydroxybenzoate + Pyruvate (R03037, EC 3.3.2.1). Catalysed by bifunctional isochorismate lyase / aryl carrier protein: G0034_05850.
  (2S,3S)-2,3-Dihydro-2,3-dihydroxybenzoate => 2,3-Dihydroxybenzoate. (2S,3S)-2,3-Dihydro-2,3-dihydroxybenzoate + NAD+ <=> 2,3-Dihydroxybenzoate + NADH + H+ (R01505, EC 1.3.1.28). Catalysed by 2,3-dihydro-2,3-dihydroxybenzoate dehydrogenase: dhbA (G0034_05855).
  2,3-Dihydroxybenzoate => Enterochelin. 6 ATP + 3 2,3-Dihydroxybenzoate + 3 L-Serine <=> Enterochelin + 6 AMP + 6 Diphosphate (R07644, EC 6.3.2.14). Catalysed by bifunctional isochorismate lyase / aryl carrier protein: G0034_05850; enterobactin synthetase component D / holo-[acyl-carrier protein] synthase: entD (G0034_05790); 2,3-dihydroxybenzoate---[aryl-carrier protein] ligase: entE (G0034_05845); L-serine---[L-seryl-carrier protein] ligase: entF (G0034_05810).

Other genes on the map:
  entH (G0034_05860): proofreading thioesterase EntH [K24147]

Name of this pathway: Biosynthesis of siderophore group nonribosomal peptides - Enterobacter sp. T2
KEGG pathway enz01053
Class: Metabolism > Metabolism of terpenoids and polyketides
